Path2Models BMID000000142425: Alanine, aspartate and glutamate metabolism
Organism: Calothrix sp. PCC 6303
29 reactions and 24 genes.
The model assigns no subsystems; reactions are grouped by the KEGG pathway of their KEGG reaction, so a group may be only a fragment of its pathway. Arrows are two-way because the pipeline did not curate directions.

reaction | equation | compartment | EC | gene rule | PMID
5-phosphoribosylamine:diphosphate phospho-alpha-D-ribosyltransferase (glutamate-amidating) | H2O + L-glutamine zwitterion + 5-phosphoribosyl diphosphate <=> diphosphate(3-) + 5-phosphonato-D-ribosylaminium(1-) + L-glutamate | intracellular | 2.4.2.14 | Cal6303_1307 | -
hydrogen-carbonate:L-glutamine amido-ligase (ADP-forming, carbamate-phosphorylating) | H2O + 2 ATP + L-glutamine zwitterion + bicarbonate <=> 2 H(+) + carbamoyl phosphate(2-) + 2 ADP + L-glutamate + phosphate | intracellular | 6.3.5.5 | Cal6303_1530 or Cal6303_4660 | -
carbamoyl-phosphate:L-aspartate carbamoyltransferase | H(+) + N-carbamoyl-L-aspartate(2-) + phosphate <=> carbamoyl phosphate(2-) + L-aspartate(1-) | intracellular | 2.1.3.2 | Cal6303_1232 | -
IMP:L-aspartate ligase (GDP-forming) | H(+) + IMP(2-) + L-aspartate(1-) + GTP <=> 2 H(+) + GDP(2-) + N(6)-(1,2-dicarboxylatoethyl)-AMP(4-) + phosphate | intracellular | 6.3.4.4 | Cal6303_1469 | -
N6-(1,2-dicarboxyethyl)AMP AMP-lyase (fumarate-forming) | AMP + fumarate(2-) <=> N(6)-(1,2-dicarboxylatoethyl)-AMP(4-) | intracellular | 4.3.2.2 | Cal6303_4736 | -
N-Acetyl-L-aspartate amidohydrolase | H2O + N-acetyl-L-aspartate(2-) <=> acetate + L-aspartate(1-) | intracellular | 3.5.1.15 | Cal6303_5356 | -
L-aspartate:L-glutamine amido-ligase (AMP-forming) | H2O + ATP + L-glutamine zwitterion + L-aspartate(1-) <=> H(+) + diphosphate(3-) + AMP + L-asparagine zwitterion + L-glutamate | intracellular | 6.3.5.4 | Cal6303_1905 or Cal6303_0016 or Cal6303_4503 | -
L-Asparagine amidohydrolase | NH4(+) + L-aspartate(1-) <=> L-asparagine zwitterion + H2O | intracellular | 3.5.1.1, 3.5.1.38, 3.5.5.4 | Cal6303_0016 or Cal6303_4503 or Cal6303_1905 | -
L-aspartate:ammonia ligase (AMP-forming) | H(+) + diphosphate(3-) + AMP + L-asparagine zwitterion <=> NH4(+) + ATP + L-aspartate(1-) | intracellular | 6.3.1.1, 6.3.5.4 | Cal6303_0016 or Cal6303_1905 or Cal6303_4503 | -
L-Aspartic acid:oxygen oxidoreductase (deaminating) | H2O + dioxygen + L-aspartate(1-) <=> NH4(+) + hydrogen peroxide + oxaloacetate | intracellular | 1.4.3.15, 1.4.3.16, 1.4.3.2 | Cal6303_4652 | -
L-Aspartate ammonia-lyase | NH4(+) + fumarate(2-) <=> L-aspartate(1-) | intracellular | 3.5.1.38, 4.3.1.1 | Cal6303_4299 | -
L-Aspartate:2-oxoglutarate aminotransferase | oxaloacetate + L-glutamate <=> 2-oxoglutarate + L-aspartate(1-) | intracellular | 2.6.1.1 | Cal6303_0072 | -
L-glutamate:NAD+ oxidoreductase (deaminating) | H2O + NAD(+) + L-glutamate <=> H(+) + NADH(2-) + NH4(+) + 2-oxoglutarate | intracellular | 1.4.1.2, 1.4.1.3, 1.4.1.4 | Cal6303_3170 or Cal6303_0072 | -
L-Glutamate:NADP+ oxidoreductase (deaminating) | H2O + NADP(+) + L-glutamate <=> H(+) + NH4(+) + 2-oxoglutarate + NADPH | intracellular | 1.4.1.13, 1.4.1.2, 1.4.1.3, 1.4.1.4 | Cal6303_3170 or Cal6303_0072 | -
L-glutamate:NAD+ oxidoreductase (transaminating) | H(+) + NADH(2-) + 2-oxoglutarate + L-glutamine zwitterion <=> NAD(+) + 2 L-glutamate | intracellular | 1.4.1.14 | Cal6303_0072 or Cal6303_3170 or Cal6303_1905 | -
L-Glutamate:ammonia ligase (ADP-forming) | H(+) + L-glutamine zwitterion + ADP + phosphate <=> NH4(+) + ATP + L-glutamate | intracellular | 6.3.1.2 | Cal6303_5132 or Cal6303_1432 | -
L-Glutamine amidohydrolase | H2O + L-glutamine zwitterion <=> NH4(+) + L-glutamate | intracellular | 1.4.1.13, 1.4.7.1, 3.5.1.2, 3.5.1.38, 4.3.3.6, 6.3.5.4, 6.3.5.5 | Cal6303_1432 or Cal6303_5132 | -
(S)-1-pyrroline-5-carboxylate:NAD+ oxidoreductase | 2 H2O + (S)-1-pyrroline-5-carboxylate + NAD(+) <=> H(+) + NADH(2-) + L-glutamate | intracellular | 1.5.1.-, 1.5.1.12 | Cal6303_0087 | -
(S)-1-pyrroline-5-carboxylate:NADP+ oxidoreductase | 2 H2O + (S)-1-pyrroline-5-carboxylate + NADP(+) <=> H(+) + NADPH + L-glutamate | intracellular | 1.5.1.12 | Cal6303_0087 | -
L-glutamine:D-fructose-6-phosphate isomerase (deaminating) | L-glutamine zwitterion + beta-D-fructofuranose 6-phosphate(2-) <=> 2-ammonio-2-deoxy-D-glucopyranose 6-phosphate(1-) + L-glutamate | intracellular | 2.6.1.16 | Cal6303_3338 or Cal6303_1276 | -
L-Glutamate:NADP+ oxidoreductase (transaminating) | H(+) + 2-oxoglutarate + L-glutamine zwitterion + NADPH <=> NADP(+) + 2 L-glutamate | intracellular | 1.4.1.13 | Cal6303_0072 or Cal6303_3170 or Cal6303_1905 | -
L-Alanine:2-oxoglutarate aminotransferase | pyruvate + L-glutamate <=> 2-oxoglutarate + L-alanine zwitterion | intracellular | 2.6.1.2 | Cal6303_1669 or Cal6303_4193 or Cal6303_0072 | -
L-Alanine:glyoxylate aminotransferase | pyruvate + glycine <=> L-alanine zwitterion + glyoxylate | intracellular | 2.6.1.44 | Cal6303_1669 or Cal6303_4193 | -
L-Alanine:NAD+ oxidoreductase (deaminating) | H2O + L-alanine zwitterion + NAD(+) <=> H(+) + NADH(2-) + NH4(+) + pyruvate | intracellular | 1.4.1.1 | Cal6303_4193 or Cal6303_1669 | -
Succinate-semialdehyde:NAD+ oxidoreductase | 2 H(+) + NADH(2-) + succinate(2-) <=> 4-oxobutanoate + H2O + NAD(+) | intracellular | 1.2.1.16, 1.2.1.24 | Cal6303_3808 | -
Succinate-semialdehyde:NADP+ oxidoreductase | 2 H(+) + succinate(2-) + NADPH <=> 4-oxobutanoate + H2O + NADP(+) | intracellular | 1.2.1.16, 1.2.1.79 | Cal6303_3808 | -
L-alanine:oxaloacetate aminotransferase | pyruvate + L-aspartate(1-) <=> L-alanine zwitterion + oxaloacetate | intracellular | 2.6.1.12 | Cal6303_1669 or Cal6303_4193 | -
L-Citrulline:L-aspartate ligase (AMP-forming) | H(+) + diphosphate(3-) + AMP + (N(omega)-L-arginino)succinate(1-) <=> L-citrulline zwitterion + ATP + L-aspartate(1-) | intracellular | 6.3.4.5 | Cal6303_2925 | -
2-(Nomega-L-arginino)succinate arginine-lyase (fumarate-forming) | L-argininium(1+) + fumarate(2-) <=> (N(omega)-L-arginino)succinate(1-) | intracellular | 4.3.2.1 | Cal6303_1653 | -